Model Exported from COBRA Toolbox (Bhagyasri20/Bhagya-sri_projects): Vitamin B6 metabolism
Organism: Homo sapiens
11 reactions and 4 genes.

reaction | equation | compartment | EC | gene rule | PMID
HYPOE: Hypothetical Enyme | Water + Pyridoxamine 5-Phosphate → Orthophosphate + Pyridoxamine | cytoplasm | 3.1.3.74 | PDXP | 14522954, 6380540
r0388: Pyridoxamine:Oxygen Oxidoreductase (Deaminating) | Water + Oxygen + Pyridoxamine → Hydrogen Peroxide + Ammonium + Pyridoxal | cytoplasm | 1.4.3.5 | PNPO | 6088736, 9601034
PYDXDH: Pyridoxal Dehydrogenase | Water + Oxygen + Pyridoxal → Hydrogen Peroxide + 4-Pyridoxate | cytoplasm | 1.2.3.1 | AOX1 | 6380540
PYDXK: Pyridoxal Kinase | Adenosine Triphosphate + Pyridoxal → Proton + Adenosine Diphosphate + Pyridoxal 5-Phosphate | cytoplasm | 2.7.1.35 | PDXK | -
PYDXPP: Pyridoxal 5-Phosphate Phosphatase | Water + Pyridoxal 5-Phosphate → Orthophosphate + Pyridoxal | cytoplasm | 3.1.3.74 | PDXP | 14522954, 6380540
PYDAMK: Pyridoxamine Kinase | Adenosine Triphosphate + Pyridoxamine → Proton + Adenosine Diphosphate + Pyridoxamine 5-Phosphate | cytoplasm | 2.7.1.35 | PDXK | -
PYAM5POr: Pyridoxamine 5'-Phosphate Oxidase | Water + Oxygen + Pyridoxamine 5-Phosphate → Hydrogen Peroxide + Ammonium + Pyridoxal 5-Phosphate | cytoplasm | 1.4.3.5 | PNPO | 6380540
PDX5PO: Pyridoxine 5'-Phosphate Oxidase | Oxygen + Pyridoxine 5-Phosphate → Hydrogen Peroxide + Pyridoxal 5-Phosphate | cytoplasm | 1.4.3.5 | PNPO | 15182361, 6380540
PDXPP: Pyridoxine 5-Phosphate Phosphatase | Water + Pyridoxine 5-Phosphate → Orthophosphate + Pyridoxine | cytoplasm | 3.1.4.4 | PDXP | 14522954, 6380540
r0389: Pyridoxine:Oxygen Oxidoreductase (Deaminating) | Oxygen + Pyridoxine → Hydrogen Peroxide + Pyridoxal | cytoplasm | 1.1.3.12 | PNPO | 6088736, 9601034
PYDXNK: Pyridoxine Kinase | Adenosine Triphosphate + Pyridoxine → Proton + Adenosine Diphosphate + Pyridoxine 5-Phosphate | cytoplasm | 2.7.1.35 | PDXK | -